AGORA2 Bacteroides vulgatus mpk: Vitamin B12 metabolism
Organism: Bacteroides vulgatus mpk
24 reactions and 11 genes.

1. adenosylcobyric acid synthase (glutamine-hydrolysing) (ADCYRS), EC 6.3.5.10
   Adenosyl cobyrinate diamide + 4 ATP + 4 L-glutamine + 4 H2O => adenosyl-cobyric acid + 4 ADP + 4 L-glutamate + 4 H+ + 4 phosphate  (cytosol)
   Genes: Bacteroides_vulgatus_mpk__.RAST.CDS.3367

2. adenosylcobinamide-phosphate synthase (ADCPS1), EC 6.3.1.10
   adenosyl-cobyric acid + 1-Aminopropan-2-ol + ATP => Adenosyl cobinamide + ADP + H+ + phosphate  (cytosol)
   Genes: Bacteroides_vulgatus_mpk__.RAST.CDS.3369

3. Adenosyl cobinamide kinase (ADOCBIK), EC 2.7.1.156
   Adenosyl cobinamide + ATP => Adenosyl cobinamide phosphate + ADP + H+  (cytosol)
   Genes: Bacteroides_vulgatus_mpk__.RAST.CDS.3395

4. Adenosyl cobinamide phosphate guanyltransferase (ACBIPGT), EC 2.7.1.156
   Adenosyl cobinamide phosphate + GTP + H+ => Adenosine-GDP-cobinamide + Diphosphate  (cytosol)
   Genes: Bacteroides_vulgatus_mpk__.RAST.CDS.3395

5. Adenosylcobalamin 5-phosphate synthase (ADOCBLS), EC 3.1.3.73
   Adenosine-GDP-cobinamide + N1-(alpha-D-ribosyl)-5,6-dimethylbenzimidazole => Adenosylcobalamin + GMP + H+  (cytosol)
   Genes: Bacteroides_vulgatus_mpk__.RAST.CDS.3393

6. Adenosyl cobinamide kinase (GTP) (ADOCBIK2), EC 2.7.1.156
   Adenosyl cobinamide + GTP => Adenosyl cobinamide phosphate + GDP + H+  (cytosol)
   Genes: Bacteroides_vulgatus_mpk__.RAST.CDS.3395

7. Cobinamide adenyltransferase (CBIAT), EC 2.5.1.17
   ATP + Cobinamide + H+ <=> Adenosyl cobinamide + triphosphate(5-)  (cytosol)

8. adenosylcobinamide-phosphate synthase (ADCPS2), EC 6.3.1.10
   adenosyl-cobyric acid + D-1-Aminopropan-2-ol O-phosphate + ATP => Adenosyl cobinamide phosphate + ADP + H+ + phosphate  (cytosol)
   Genes: Bacteroides_vulgatus_mpk__.RAST.CDS.3369

9. precorrin-8X methylmutase (CPC8MM), EC 5.4.1.2
   cobalt-precorrin 8 <=> Cobyrinate  (cytosol)
   Genes: Bacteroides_vulgatus_mpk__.RAST.CDS.3339

10. Oxygen Independent coproporphyrinogen-III oxidase (CPPPGO2), EC 1.3.99.22
   2 S-Adenosyl-L-methionine + Coproporphyrinogen III => 2 CO2 + 2 5-Deoxyadenosine + 2 L-methionine + Protoporphyrinogen IX  (cytosol)

11. protoporphyrinogen oxidase (anaerobic) (PPPGO3), EC 1.3.3.4
   3 Fumarate + Protoporphyrinogen IX => Protoporphyrin + 3 Succinate  (cytosol)

12. precorrin-3B C17-methyltransferase (PC17M), EC 2.1.1.131
   S-Adenosyl-L-methionine + Precorrin 3B => S-Adenosyl-L-homocysteine + 3 H+ + Precorrin 4  (cytosol)
   Genes: Bacteroides_vulgatus_mpk__.RAST.CDS.3339

13. precorrin-4 C11-methyltransferase (PC11M), EC 2.1.1.133
   S-Adenosyl-L-methionine + Precorrin 4 => S-Adenosyl-L-homocysteine + H+ + Precorrin 5  (cytosol)
   Genes: Bacteroides_vulgatus_mpk__.RAST.CDS.3337

14. precorrin-8X methylmutase (PC8XM), EC 5.4.1.2
   H+ + Precorrin 8 => Hydrogenobyrinate  (cytosol)
   Genes: Bacteroides_vulgatus_mpk__.RAST.CDS.3339

15. alpha-ribazole 5-phosphate phosphatase (RZ5PP), EC 3.1.3.-
   N1-(5-Phospho-alpha-D-ribosyl)-5,6-dimethylbenzimidazole + H2O => phosphate + N1-(alpha-D-ribosyl)-5,6-dimethylbenzimidazole  (cytosol)
   Genes: Bacteroides_vulgatus_mpk__.RAST.CDS.3392

16. threonine-phosphate decarboxylase (THRPD), EC 4.1.1.81
   H+ + L-Threonine O-3-phosphate => D-1-Aminopropan-2-ol O-phosphate + CO2  (cytosol)
   Genes: Bacteroides_vulgatus_mpk__.RAST.CDS.3368

17. uroporphyrinogen methyltransferase (UPP3MT), EC 2.1.1.107
   2 S-Adenosyl-L-methionine + Uroporphyrinogen III => 2 S-Adenosyl-L-homocysteine + dihydrosirohydrochlorin + H+  (cytosol)

18. precorrin-2 C20-methyltransferase (PC20M), EC 2.1.1.130
   S-Adenosyl-L-methionine + dihydrosirohydrochlorin => S-Adenosyl-L-homocysteine + H+ + Precorrin 3 A  (cytosol)
   Genes: Bacteroides_vulgatus_mpk__.RAST.CDS.3332

19. sirohydrochlorin dehydrogenase (NAD) (SHCHD2), EC 1.3.1.76, 2.1.1.107
   dihydrosirohydrochlorin + NAD+ => H+ + NADH + sirohydrochlorin  (cytosol)

20. sirohydrochlorin cobaltochelatase, irreversible (SHCHCC2), EC 4.99.1.3
   Co2+ + sirohydrochlorin => cobalt-precorrin 2 + H+  (cytosol)
   Genes: Bacteroides_vulgatus_mpk__.RAST.CDS.3359 or Bacteroides_vulgatus_mpk__.RAST.CDS.3360

21. precorrin-2 C20-methyltransferase (CPC2MT), EC 2.1.1.130
   S-Adenosyl-L-methionine + cobalt-precorrin 2 => S-Adenosyl-L-homocysteine + cobalt-precorrin 3 + H+  (cytosol)
   Genes: Bacteroides_vulgatus_mpk__.RAST.CDS.3332

22. precorrin-3B C17-methyltransferase (CPC3MT), EC 2.1.1.131
   S-Adenosyl-L-methionine + cobalt-precorrin 3 => S-Adenosyl-L-homocysteine + cobalt-precorrin 4  (cytosol)
   Genes: Bacteroides_vulgatus_mpk__.RAST.CDS.3339

23. precorrin-4 C11-methyltransferase (CPC4MT), EC 2.1.1.133
   S-Adenosyl-L-methionine + cobalt-precorrin 4 => S-Adenosyl-L-homocysteine + cobalt-precorrin 5 + H+  (cytosol)
   Genes: Bacteroides_vulgatus_mpk__.RAST.CDS.3337

24. sirohydrochlorin ferrochelatase (SHCHF), EC 2.1.1.107, 1.3.1.76, 4.99.1.4
   Fe2+ + sirohydrochlorin => 3 H+ + Siroheme  (cytosol)
   Genes: Bacteroides_vulgatus_mpk__.RAST.CDS.3359 or Bacteroides_vulgatus_mpk__.RAST.CDS.3360